Core_model_1_0_0_alpha (Subasree514/Flux_Simulations): L-arginine biosynthesis II (acetyl cycle)
Organism: an organism or community that the file does not name
7 reactions.

- ACETYL-GLU + ATP -> N-ACETYL-GLUTAMYL-P + ADP in the plastid. ACETYLGLUTKIN-RXN:Acetylglutamate kinase (EC 2.7.2.8), no gene assigned.
- H+ + N-ACETYL-GLUTAMYL-P + NADPH -> NADP + Pi + N-acetyl-L-glutamate 5-semialdehyde in the plastid. N-ACETYLGLUTPREDUCT-RXN:N-acetyl-γ-glutamyl-phosphate reductase (EC 1.2.1.38), no gene assigned.
- L-Glutamate + N-acetyl-L-glutamate 5-semialdehyde -> N-ALPHA-ACETYLORNITHINE + 2-KETOGLUTARATE in the plastid. ACETYLORNTRANSAM-RXN:Acetylornithine aminotransferase (EC 2.6.1.11), no gene assigned.
- L-Glutamate + N-ALPHA-ACETYLORNITHINE -> ACETYL-GLU + L-ORNITHINE in the plastid. GLUTAMATE-N-ACETYLTRANSFERASE-RXN:Glutamate N-acetyltransferase (EC 2.3.1.35), no gene assigned.
- L-ORNITHINE + CARBAMOYL-P <-> H+ + Pi + L-CITRULLINE in the plastid. ORNCARBAMTRANSFER-RXN:Ornithine carbamoyltransferase (EC 2.1.3.3), no gene assigned.
- L-ASPARTATE + ATP + L-CITRULLINE -> PPi + H+ + AMP + L-ARGININO-SUCCINATE in the plastid. ARGSUCCINSYN-RXN:argininosuccinate synthetase (EC 6.3.4.5), no gene assigned.
- L-ARGININO-SUCCINATE -> L-Arginine + Fumarate in the plastid. ARGSUCCINLYA-RXN:Argininosuccinate lyase (EC 4.3.2.1), no gene assigned.